A KEGG organism pathway
Organism: Haloferax volcanii wsp1 (Prokaryotes > Archaea > Methanobacteriota > Haloferax)
Derived from the reference map by orthology, which does not show that the pathway is active here.

Reactions:
- Chloroacetic acid => Glycolate. Chloroacetic acid + H2O <=> Glycolate + Hydrochloric acid (R05287, EC 3.8.1.2). Catalysed by 2-haloacid dehalogenase: G3A49_15155.
- 4-Chlorocatechol => 5-Chloro-2-hydroxymuconic semialdehyde. 4-Chlorocatechol + Oxygen <=> 5-Chloro-2-hydroxymuconic semialdehyde (R05406, EC 1.13.11.2). Catalysed by catechol 2,3-dioxygenase: G3A49_02205.

This pathway is Chlorocyclohexane and chlorobenzene degradation - Haloferax volcanii wsp1.
KEGG pathway hale00361
Class: Metabolism > Xenobiotics biodegradation and metabolism
